Exchange and demand reactions in Bacillus infantis NRRL B-14911
Subsystem of KBase model GCF_000473245.1, a genome-scale metabolic model of Bacillus infantis NRRL B-14911. It holds 127 reactions.

Boundary reactions, extracellular space, leaves the system: Gly-Gln; ARSENOBETAINE; L-Serine; Amylotriose; BET; Gly-Cys; D-Alanine; Choline sulfate; Cytosine; D-Mannitol; L-methionine R-oxide; Deoxyguanosine; Acetoacetate; Gly-Met; Thymidine; Spermidine; Maltohexaose; Inosine; gly-asp-L; Vitamin B12; N-Acetyl-D-glucosamine; CELB; Butyro-betaine; L-Alanine; Fumarate; Deoxycytidine; Gly-Phe; Butyrate; Ornithine; Thyminose; Glycerol-3-phosphate; D-Methionine; Phenylpropanoate; Sorbitol; Hg2+; Sucrose; Maltose; Ala-His; Adenosine; Uracil; Ursin; Uridine; Cys-Gly; L-Glutamine; L-Valine; Ala-Gln; Cd2+; LACT; L-alanylglycine; Cbl; Ala-Leu; BIOT; L-Methionine S-oxide; L-Glutamate; GLUM; L-Arabinose; Pb; L-Methionine; PAN; Arsenate; CO2; Succinate; Vitamin B12r; L-Arginine; Gly-Tyr; Carnitine; Riboflavin; Galactose; (R)-3-Hydroxybutanoate; ala-L-asp-L; Gly-Leu; ala-L-glu-L; L-Lysine; Ferrichrome; gly-glu-L; Cytidine; Deoxyadenosine; met-L-ala-L; Deoxyinosine; L-Tryptophan; Xylose; L-Leucine; 4-Hydroxy-benzylalcohol; D-Ribose; Arsenite; gly-pro-L; PPi; Putrescine; TRHL; L-Proline; 2-keto-3-deoxygluconate; Deoxyuridine; Glycine; Salicin; L-Isoleucine; Dulcose; D-Mannose; L-Lactate; XAN; Nicotinamide ribonucleotide; HYXN; D-Serine; Choline; Formate; ala-L-Thr-L; crotonobetaine; gly-asn-L; D-Fructose.

Boundary reactions, extracellular space, both ways: Ca2+; O2; H+; Sulfate; Mn2+; Cl-; fe3; K+; Co2+; Phosphate; Cu2+; Zn2+; Mg; D-Glucose; NH3; Na+; H2O.

Boundary reactions, cytosol, leaves the system: Biomass; glycogen(n-1).